A KEGG organism pathway
Organism: Klebsiella pneumoniae subsp. pneumoniae KPNIH27 (Prokaryotes > Bacteria > Enterobacteria > Klebsiella)
Projected from a reference pathway through KEGG orthologs, so not all of it need apply to this organism.
Only part of this genome's gene assignments is listed here.

## Reaction sequence 1 (genes listed for only part of it)
Step 1: D-Glucose 1-phosphate => UDP-glucose. UTP + D-Glucose 1-phosphate <=> Diphosphate + UDP-glucose (R00289, EC 2.7.7.9). Catalysed by UTP--glucose-1-phosphate uridylyltransferase: KPNIH27_15275, KPNIH27_17070.
Step 2: UDP-glucose => Amylose. Reaction R00292.
Step 3: From the substrate of step 1: D-Glucose 1-phosphate => ADP-glucose. ATP + D-Glucose 1-phosphate <=> Diphosphate + ADP-glucose (R00948, EC 2.7.7.27). Catalysed by glucose-1-phosphate adenylyltransferase: glgC (KPNIH27_23590).
Step 4: ADP-glucose => Amylose. ADP-glucose + Amylose <=> ADP + Amylose (R02421, EC 2.4.1.21). Catalysed by starch synthase: glgA (KPNIH27_23585).
Step 5: Amylose <=> Starch (R02110, EC 2.4.1.18). Catalysed by 1,4-alpha-glucan branching enzyme: KPNIH27_23600.

## Reaction sequence 2
Step 1: Starch => D-Glucose 1-phosphate. Starch + Orthophosphate <=> Amylose + D-Glucose 1-phosphate (R02111, EC 2.4.1.1). Catalysed by glycogen phosphorylase: KPNIH27_23540, KPNIH27_23580; 4-alpha-glucanotransferase: malQ (KPNIH27_23535); pullulanase: KPNIH27_04275.
Step 2: D-Glucose 1-phosphate <=> D-Glucose 6-phosphate (R08639, EC 5.4.2.2). Catalysed by phosphoglucomutase: KPNIH27_07215.

## Further reactions
* D-Glucose => D-Glucose 6-phosphate. ATP + D-Glucose <=> ADP + D-Glucose 6-phosphate (R00299, EC 2.7.1.2). Catalysed by glucokinase: glk (KPNIH27_18200).
* alpha,alpha-Trehalose => D-Glucose. alpha,alpha-Trehalose + H2O <=> 2 D-Glucose (R00010, EC 3.2.1.28). Catalysed by alpha,alpha-trehalase: treA (KPNIH27_16020), treF (KPNIH27_23965).
* D-Glucose 6-phosphate <=> D-Fructose 6-phosphate (R00771, EC 5.3.1.9). Catalysed by glucose-6-phosphate isomerase: pgi (KPNIH27_01345).
* alpha,alpha'-Trehalose 6-phosphate => D-Glucose + D-Glucose 6-phosphate. H2O + alpha,alpha'-Trehalose 6-phosphate <=> D-Glucose + D-Glucose 6-phosphate (R00837, EC 3.2.1.122). Catalysed by maltose-6'-phosphate glucosidase: KPNIH27_25140.
* alpha,alpha'-Trehalose 6-phosphate => alpha,alpha-Trehalose. alpha,alpha'-Trehalose 6-phosphate + H2O <=> alpha,alpha-Trehalose + Orthophosphate (R02778, EC 3.1.3.12). Catalysed by trehalose 6-phosphate phosphatase: KPNIH27_16480.
* alpha,alpha-Trehalose => alpha,alpha'-Trehalose 6-phosphate. alpha,alpha-Trehalose + Protein N(pi)-phospho-L-histidine <=> alpha,alpha'-Trehalose 6-phosphate + Protein histidine (R02780, EC 2.7.1.201). Catalysed by sugar PTS system EIIA component: KPNIH27_18335; trehalose PTS system EIIBC or EIIBCA component: KPNIH27_02525.
* Cellobiose => D-Glucose. Cellobiose + H2O <=> 2 D-Glucose (R00306, EC 3.2.1.21). Catalysed by beta-glucosidase: KPNIH27_17360.
* Cellobiose => 6-Phospho-beta-D-glucosyl-(1,4)-D-glucose. Protein N(pi)-phospho-L-histidine + Cellobiose <=> Protein histidine + 6-Phospho-beta-D-glucosyl-(1,4)-D-glucose (R11172, EC 2.7.1.205). Catalysed by cellobiose PTS system EIIA component: KPNIH27_01150, KPNIH27_10365, KPNIH27_13340, KPNIH27_20030, KPNIH27_24985; cellobiose PTS system EIIB component: KPNIH27_01155, KPNIH27_02505, KPNIH27_10355, KPNIH27_20020, KPNIH27_24975; cellobiose PTS system EIIC component: KPNIH27_02515, KPNIH27_03330, KPNIH27_10360, KPNIH27_20015, KPNIH27_20025, KPNIH27_20905, KPNIH27_24980.
* 6-Phospho-beta-D-glucosyl-(1,4)-D-glucose => D-Glucose 6-phosphate + D-Glucose. 6-Phospho-beta-D-glucosyl-(1,4)-D-glucose + H2O <=> D-Glucose + D-Glucose 6-phosphate (R00839, EC 3.2.1.86). Catalysed by 6-phospho-beta-glucosidase: KPNIH27_10740; 6-phospho-beta-glucosidase: KPNIH27_07925, KPNIH27_19915, KPNIH27_21315.
* Cellodextrin => Cellobiose + D-Glucose. Cellodextrin + (n-2) H2O <=> (n-2) D-Glucose + Cellobiose (R02887, EC 3.2.1.21). Catalysed by beta-glucosidase: KPNIH27_17360.
* Starch <=> Dextrin + Maltose (R02112, EC 3.2.1.1). Catalysed by alpha-amylase: malS (KPNIH27_24305); maltose alpha-D-glucosyltransferase / alpha-amylase: KPNIH27_13410.
* Maltose => D-Glucose. Maltose + H2O <=> 2 D-Glucose (R00028, EC 3.2.1.20). Catalysed by alpha-glucosidase: KPNIH27_05285, KPNIH27_07950.
* Maltose <=> alpha,alpha-Trehalose (R01557, EC 5.4.99.16). Catalysed by maltose alpha-D-glucosyltransferase / alpha-amylase: KPNIH27_13410.
* Maltose => Maltose 6'-phosphate. Protein N(pi)-phospho-L-histidine + Maltose <=> Protein histidine + Maltose 6'-phosphate (R04111, EC 2.7.1.208). Catalysed by alpha-glucoside PTS system EIICB component: KPNIH27_12720, KPNIH27_24775, KPNIH27_25145; sugar PTS system EIIA component: KPNIH27_18335; maltose/glucose PTS system EIICB component: KPNIH27_11770.
* Maltose 6'-phosphate => D-Glucose + D-Glucose 6-phosphate. H2O + Maltose 6'-phosphate <=> D-Glucose + D-Glucose 6-phosphate (R00838, EC 3.2.1.122). Catalysed by maltose-6'-phosphate glucosidase: KPNIH27_25140.
* Maltose => D-Glucose + Amylose. Amylose + n D-Glucose <=> n Maltose (R05196, EC 2.4.1.25). Catalysed by 4-alpha-glucanotransferase: malQ.
* Maltodextrin => Maltose. Maltodextrin + H2O <=> Maltose (R11262, EC 3.2.1.1). Catalysed by alpha-amylase: malS; maltose alpha-D-glucosyltransferase / alpha-amylase: KPNIH27_13410.
* Sucrose => D-Glucose + D-Fructose. Sucrose + H2O <=> D-Fructose + D-Glucose (R00801, EC 3.2.1.20). Catalysed by alpha-glucosidase: KPNIH27_05285, KPNIH27_07950.
* D-Fructose => D-Fructose 6-phosphate. ATP + D-Fructose <=> ADP + D-Fructose 6-phosphate (R00760, EC 2.7.1.4). Catalysed by fructokinase: KPNIH27_05250, KPNIH27_06185, KPNIH27_20035.
* Sucrose => Sucrose 6-phosphate. Sucrose + Protein N(pi)-phospho-L-histidine <=> Sucrose 6-phosphate + Protein histidine (R00811, EC 2.7.1.211). Catalysed by sucrose PTS system EIIBCA or EIIBC component: KPNIH27_06175.
* beta-D-Glucoside => D-Glucose. beta-D-Glucoside + H2O <=> D-Glucose + ROH (R03527, EC 3.2.1.21). Catalysed by beta-glucosidase: KPNIH27_17360.

Name of this pathway: Starch and sucrose metabolism - Klebsiella pneumoniae subsp. pneumoniae KPNIH27
KEGG pathway kpz00500
Class: Metabolism > Carbohydrate metabolism

## Modules complete in this genome
* Glycogen degradation, glycogen => glucose-6P (M00855)
* Glycogen biosynthesis, glucose-1P => glycogen/starch (M00854)
